1496.5989.PATRIC.KEGGprot.bhi (csbl/cdifficile_diet_interactions): Glucosinolate biosynthesis
Organism: an organism or community that the file does not name
6 reactions and 1 gene.
The model file names no subsystems; reactions are grouped by the subsystem or pathway that their identifiers have in BiGG, VMH, KEGG or MetaCyc, so a group may be only a fragment of its pathway.
Identifiers like cdf:CD630_09900 are KEGG genes, often of other species, which seem to stand in for this genome's matching genes.

- 2-(2'-Methylthio)ethylmalate <=> 3-(2'-Methylthio)ethylmalate in the cytosol. 2-(2'-methylthio)ethylmalate hydroxymutase (EC 5.4.4.-), encoded by cdf:CD630_09900.
- 2-(7'-Methylthio)heptylmalate <=> 3-(7'-Methylthio)heptylmalate in the cytosol. 2-(3'-methylthio)heptylmalate hydroxymutase (EC 5.4.4.-), encoded by cdf:CD630_09900.
- 2-(4'-Methylthio)butylmalate <=> 3-(4'-Methylthio)butylmalate in the cytosol. 2-(3'-methylthio)butylmalate hydroxymutase (EC 5.4.4.-), encoded by cdf:CD630_09900.
- 2-(5'-Methylthio)pentylmalate <=> 3-(5'-Methylthio)pentylmalate in the cytosol. 2-(3'-methylthio)pentylmalate hydroxymutase (EC 5.4.4.-), encoded by cdf:CD630_09900.
- 2-(6'-Methylthio)hexylmalate <=> 3-(6'-Methylthio)hexylmalate in the cytosol. 2-(3'-methylthio)hexylmalate hydroxymutase (EC 5.4.4.-), encoded by cdf:CD630_09900.
- 2-(3'-Methylthio)propylmalate <=> 3-(3'-Methylthio)propylmalate in the cytosol. 2-(3'-methylthio)propylmalate hydroxymutase (EC 5.4.4.-), encoded by cdf:CD630_09900.